A KEGG organism pathway
Organism: Marinomonas mediterranea (Prokaryotes > Bacteria > other Gammaproteobacteria > Marinomonas)
The steps and any description are KEGG's general ones. This genome's genes are matched to them by orthology.
Only part of this genome's gene assignments is listed here.

Reaction sequence 1:
1. Glycerone phosphate <=> D-Glyceraldehyde 3-phosphate. D-Glyceraldehyde 3-phosphate <=> Glycerone phosphate (R01015, EC 5.3.1.1). Catalysed by triosephosphate isomerase (TIM): Marme_0975.
2. D-Glyceraldehyde 3-phosphate <=> 3-Phospho-D-glyceroyl phosphate. D-Glyceraldehyde 3-phosphate + Orthophosphate + NAD+ <=> 3-Phospho-D-glyceroyl phosphate + NADH + H+ (R01061, EC 1.2.1.12). Catalysed by glyceraldehyde 3-phosphate dehydrogenase (phosphorylating): Marme_0573, Marme_3417.
3. 3-Phospho-D-glyceroyl phosphate <=> 3-Phospho-D-glycerate. ATP + 3-Phospho-D-glycerate <=> ADP + 3-Phospho-D-glyceroyl phosphate (R01512, EC 2.7.2.3). Catalysed by phosphoglycerate kinase: Marme_4013.
4. 3-Phospho-D-glycerate <=> 2-Phospho-D-glycerate. 2-Phospho-D-glycerate <=> 3-Phospho-D-glycerate (R01518, EC 5.4.2.11, 5.4.2.12). Catalysed by 2,3-bisphosphoglycerate-dependent phosphoglycerate mutase: Marme_1387; 2,3-bisphosphoglycerate-independent phosphoglycerate mutase: Marme_3540.
5. 2-Phospho-D-glycerate <=> Phosphoenolpyruvate. 2-Phospho-D-glycerate <=> Phosphoenolpyruvate + H2O (R00658, EC 4.2.1.11). Catalysed by enolase 1/2/3: Marme_1175.
6. Phosphoenolpyruvate => Pyruvate. ATP + Pyruvate <=> ADP + Phosphoenolpyruvate (R00200, EC 2.7.1.40). Catalysed by pyruvate kinase: Marme_3418.

Reaction sequence 2:
1. D-Fructose 6-phosphate + D-Glyceraldehyde 3-phosphate <=> D-Erythrose 4-phosphate + D-Xylulose 5-phosphate (R01067, EC 2.2.1.1). Catalysed by transketolase: Marme_1616, Marme_1617, Marme_4015.
2. D-Erythrose 4-phosphate + D-Fructose 6-phosphate <=> Sedoheptulose 7-phosphate + D-Glyceraldehyde 3-phosphate. Sedoheptulose 7-phosphate + D-Glyceraldehyde 3-phosphate <=> D-Erythrose 4-phosphate + D-Fructose 6-phosphate (R08575, EC 2.2.1.2). Catalysed by transaldolase: Marme_1806.
3. Sedoheptulose 7-phosphate + D-Glyceraldehyde 3-phosphate <=> D-Ribose 5-phosphate + D-Xylulose 5-phosphate (R01641, EC 2.2.1.1). Catalysed by transketolase: Marme_1616, Marme_1617, Marme_4015.
4. D-Xylulose 5-phosphate <=> D-Ribulose 5-phosphate. D-Ribulose 5-phosphate <=> D-Xylulose 5-phosphate (R01529, EC 5.1.3.1). Catalysed by ribulose-phosphate 3-epimerase: Marme_1024.
5. D-Ribulose 5-phosphate <=> D-Ribose 5-phosphate. D-Ribose 5-phosphate <=> D-Ribulose 5-phosphate (R01056, EC 5.3.1.6). Catalysed by ribose 5-phosphate isomerase A: Marme_3752.

Reaction sequence 3:
1. Glycine + Lipoylprotein <=> [Protein]-S8-aminomethyldihydrolipoyllysine + CO2 (R03425, EC 1.4.4.2). Catalysed by glycine cleavage system P protein (glycine dehydrogenase): Marme_2175.
2. [Protein]-S8-aminomethyldihydrolipoyllysine + Tetrahydrofolate <=> Dihydrolipoylprotein + 5,10-Methylenetetrahydrofolate + Ammonia (R04125, EC 2.1.2.10). Catalysed by glycine cleavage system T protein (aminomethyltransferase): Marme_2178.
3. Dihydrolipoylprotein => Lipoylprotein. Dihydrolipoylprotein + NAD+ <=> Lipoylprotein + NADH + H+ (R03815, EC 1.8.1.4). Catalysed by dihydrolipoyl dehydrogenase: Marme_0067, Marme_1515.
4. From the substrate of step 2: Glycine + Tetrahydrofolate => Ammonia + 5,10-Methylenetetrahydrofolate. Glycine + Tetrahydrofolate + NAD+ <=> 5,10-Methylenetetrahydrofolate + Ammonia + CO2 + NADH + H+ (R01221, EC 1.4.1.27). Catalysed by glycine cleavage system P protein (glycine dehydrogenase): Marme_2175; dihydrolipoyl dehydrogenase: Marme_0067, Marme_1515; glycine cleavage system T protein (aminomethyltransferase): Marme_2178; glycine cleavage system H protein: Marme_2176.

Reaction sequence 4:
1. 3-Phospho-D-glycerate => 3-Phosphonooxypyruvate. 3-Phospho-D-glycerate + NAD+ <=> 3-Phosphonooxypyruvate + NADH + H+ (R01513, EC 1.1.1.95). Catalysed by D-3-phosphoglycerate dehydrogenase / 2-oxoglutarate reductase: Marme_2387, Marme_4005.
2. 3-Phosphonooxypyruvate => O-Phospho-L-serine. O-Phospho-L-serine + 2-Oxoglutarate <=> 3-Phosphonooxypyruvate + L-Glutamate (R04173, EC 2.6.1.52). Catalysed by phosphoserine aminotransferase: Marme_1464.
3. O-Phospho-L-serine => L-Serine. O-Phospho-L-serine + H2O <=> L-Serine + Orthophosphate (R00582, EC 3.1.3.3). Catalysed by phosphoserine phosphatase: Marme_1186.

Reaction sequence 5:
1. L-Serine => O-Acetyl-L-serine. L-Serine + Acetyl-CoA <=> O-Acetyl-L-serine + CoA (R00586, EC 2.3.1.30). Catalysed by serine O-acetyltransferase: Marme_3006.
2. O-Acetyl-L-serine + Hydrogen sulfide => L-Cysteine. O-Acetyl-L-serine + Hydrogen sulfide <=> L-Cysteine + Acetate (R00897, EC 2.5.1.47). Catalysed by cysteine synthase: Marme_1801.

Reaction sequence 6 (genes listed for only part of it):
1. Oxaloacetate + Acetyl-CoA <=> Citrate. Citrate + CoA <=> Acetyl-CoA + H2O + Oxaloacetate (R00351, EC 2.3.3.1). Catalysed by citrate synthase: Marme_1508.
2. Citrate => Isocitrate. Citrate <=> cis-Aconitate + H2O (R01325, EC 4.2.1.3). Catalysed by aconitate hydratase 2 / 2-methylisocitrate dehydratase: Marme_2269. Then: Isocitrate <=> cis-Aconitate + H2O (R01900, EC 4.2.1.3). Catalysed by aconitate hydratase 2 / 2-methylisocitrate dehydratase: Marme_2269. Alternatively: Citrate <=> Isocitrate (R01324, EC 4.2.1.3). Catalysed by aconitate hydratase 2 / 2-methylisocitrate dehydratase: Marme_2269.
3. Isocitrate => 2-Oxoglutarate. Reaction R01899 then R00268 or R00267 or R00709.

Reaction sequence 7:
1. Acetyl-CoA <=> Acetyl phosphate. Acetyl-CoA + Orthophosphate <=> CoA + Acetyl phosphate (R00230, EC 2.3.1.8). Catalysed by phosphate acetyltransferase: Marme_2037.
2. Acetyl phosphate <=> Acetate. ATP + Acetate <=> ADP + Acetyl phosphate (R00315, EC 2.7.2.1). Catalysed by acetate kinase: Marme_2038.

Reaction sequence 8 (genes listed for only part of it):
1. CO2 + D-Ribulose 1,5-bisphosphate => 3-Phospho-D-glycerate. Reaction R00024.
2. 3-Phospho-D-glycerate <=> 3-Phospho-D-glyceroyl phosphate. Reaction R01512 (Marme_4013), as in step 3 of reaction sequence 1.
3. 3-Phospho-D-glyceroyl phosphate <=> D-Glyceraldehyde 3-phosphate. Reaction R01061 (Marme_0573, Marme_3417), as in step 2 of reaction sequence 1.
4. D-Glyceraldehyde 3-phosphate <=> Glycerone phosphate. Reaction R01015 (Marme_0975), as in step 1 of reaction sequence 1.
5. D-Glyceraldehyde 3-phosphate + Glycerone phosphate <=> D-Fructose 1,6-bisphosphate. D-Fructose 1,6-bisphosphate <=> Glycerone phosphate + D-Glyceraldehyde 3-phosphate (R01068, EC 4.1.2.13). Catalysed by fructose-bisphosphate aldolase, class II: Marme_2134, Marme_4012.
6. D-Fructose 1,6-bisphosphate => D-Fructose 6-phosphate. D-Fructose 1,6-bisphosphate + H2O <=> D-Fructose 6-phosphate + Orthophosphate (R00762, EC 3.1.3.11). Catalysed by fructose-1,6-bisphosphatase I: Marme_3753.
7. D-Fructose 6-phosphate + D-Glyceraldehyde 3-phosphate <=> D-Erythrose 4-phosphate + D-Xylulose 5-phosphate. Reaction R01067 (Marme_1616, Marme_1617, Marme_4015), as in step 1 of reaction sequence 2.
8. D-Erythrose 4-phosphate + Glycerone phosphate => Sedoheptulose 1,7-bisphosphate. Sedoheptulose 1,7-bisphosphate <=> Glycerone phosphate + D-Erythrose 4-phosphate (R01829, EC 4.1.2.13). Catalysed by fructose-bisphosphate aldolase, class II: Marme_2134, Marme_4012.
9. From the product of step 7: D-Erythrose 4-phosphate + D-Fructose 6-phosphate <=> Sedoheptulose 7-phosphate + D-Glyceraldehyde 3-phosphate. Reaction R08575 (Marme_1806), as in step 2 of reaction sequence 2.
10. From the product of step 8: Sedoheptulose 1,7-bisphosphate => Sedoheptulose 7-phosphate. Reaction R01845.
11. Sedoheptulose 7-phosphate + D-Glyceraldehyde 3-phosphate <=> D-Ribose 5-phosphate + D-Xylulose 5-phosphate. Reaction R01641 (Marme_1616, Marme_1617, Marme_4015), as in step 3 of reaction sequence 2.
12. D-Ribose 5-phosphate <=> D-Ribulose 5-phosphate. Reaction R01056 (Marme_3752), as in step 5 of reaction sequence 2.
13. From the product of step 11: D-Xylulose 5-phosphate <=> D-Ribulose 5-phosphate. Reaction R01529 (Marme_1024), as in step 4 of reaction sequence 2.
14. D-Ribulose 5-phosphate => D-Ribulose 1,5-bisphosphate. Reaction R01523.

Reaction sequence 9 (genes listed for only part of it):
1. beta-D-Glucose 6-phosphate => D-Glucono-1,5-lactone 6-phosphate. beta-D-Glucose 6-phosphate + NADP+ <=> D-Glucono-1,5-lactone 6-phosphate + NADPH + H+ (R02736, EC 1.1.1.363, 1.1.1.49). Catalysed by glucose-6-phosphate 1-dehydrogenase: Marme_1041. Alternatively: beta-D-Glucose 6-phosphate + NAD+ <=> D-Glucono-1,5-lactone 6-phosphate + NADH + H+ (R10907, EC 1.1.1.363). Catalysed by glucose-6-phosphate 1-dehydrogenase: Marme_1041.
2. D-Glucono-1,5-lactone 6-phosphate => 6-Phospho-D-gluconate. Reaction R02035.
3. 6-Phospho-D-gluconate => D-Ribulose 5-phosphate. 6-Phospho-D-gluconate + NADP+ <=> D-Ribulose 5-phosphate + CO2 + NADPH + H+ (R01528, EC 1.1.1.44). Catalysed by 6-phosphogluconate dehydrogenase: Marme_3305. Alternatively: 6-Phospho-D-gluconate + NAD+ <=> D-Ribulose 5-phosphate + CO2 + NADH + H+ (R10221, EC 1.1.1.343). Catalysed by 6-phosphogluconate dehydrogenase: Marme_3305.
4. D-Ribulose 5-phosphate <=> D-Xylulose 5-phosphate. Reaction R01529 (Marme_1024), as in step 4 of reaction sequence 2.
5. From the product of step 3: D-Ribulose 5-phosphate <=> D-Ribose 5-phosphate. Reaction R01056 (Marme_3752), as in step 5 of reaction sequence 2.
6. D-Ribose 5-phosphate + D-Xylulose 5-phosphate <=> Sedoheptulose 7-phosphate + D-Glyceraldehyde 3-phosphate. Reaction R01641 (Marme_1616, Marme_1617, Marme_4015), as in step 3 of reaction sequence 2.
7. Sedoheptulose 7-phosphate + D-Glyceraldehyde 3-phosphate <=> D-Erythrose 4-phosphate + D-Fructose 6-phosphate. Reaction R08575 (Marme_1806), as in step 2 of reaction sequence 2.
8. D-Erythrose 4-phosphate + D-Xylulose 5-phosphate <=> D-Fructose 6-phosphate + D-Glyceraldehyde 3-phosphate. Reaction R01067 (Marme_1616, Marme_1617, Marme_4015), as in step 1 of reaction sequence 2.
9. D-Fructose 6-phosphate <=> alpha-D-Glucose 6-phosphate. alpha-D-Glucose 6-phosphate <=> D-Fructose 6-phosphate (R13199, EC 5.3.1.9). Catalysed by glucose-6-phosphate isomerase: Marme_3611.
10. alpha-D-Glucose 6-phosphate <=> beta-D-Glucose 6-phosphate (R02739, EC 5.3.1.9). Catalysed by glucose-6-phosphate isomerase: Marme_3611.

Reaction sequence 10 (genes listed for only part of it):
1. D-Ribulose 1,5-bisphosphate => 2-Phosphoglycolate + 3-Phospho-D-glycerate. Reaction R03140.
2. 2-Phosphoglycolate => Glycolate. Reaction R01334.
3. Glycolate + Oxygen => Glyoxylate + Hydrogen peroxide. Reaction R00475.
4. Hydrogen peroxide => Oxygen. Reaction R00009.
5. From the product of step 3: Glyoxylate + L-Glutamate => 2-Oxoglutarate + Glycine. Glycine + 2-Oxoglutarate <=> Glyoxylate + L-Glutamate (R00372, EC 2.6.1.44). Catalysed by alanine-glyoxylate transaminase / serine-glyoxylate transaminase / serine-pyruvate transaminase: Marme_2480.
Alternative to step 5: Glyoxylate => Glycine. L-Alanine + Glyoxylate <=> Pyruvate + Glycine (R00369, EC 2.6.1.44). Catalysed by alanine-glyoxylate transaminase / serine-glyoxylate transaminase / serine-pyruvate transaminase: Marme_2480.
6. Glycine => L-Serine. 5,10-Methylenetetrahydrofolate + Glycine + H2O <=> Tetrahydrofolate + L-Serine (R00945, EC 2.1.2.1). Catalysed by glycine hydroxymethyltransferase: Marme_2177.
7. L-Serine + Glyoxylate <=> Hydroxypyruvate + Glycine (R00588, EC 2.6.1.45). Catalysed by alanine-glyoxylate transaminase / serine-glyoxylate transaminase / serine-pyruvate transaminase: Marme_2480.
8. Hydroxypyruvate => D-Glycerate. D-Glycerate + NAD+ <=> Hydroxypyruvate + NADH + H+ (R01388, EC 1.1.1.29). Catalysed by glycerate dehydrogenase: Marme_2139.
9. D-Glycerate => 3-Phospho-D-glycerate. ATP + D-Glycerate <=> ADP + 3-Phospho-D-glycerate (R01514, EC 2.7.1.31). Catalysed by D-glycerate 3-kinase: Marme_0662.
10. From the product of step 7: Glycine => Ammonia. Reaction R01221 (Marme_2175, Marme_0067, Marme_1515, Marme_2178, Marme_2176), as in step 4 of reaction sequence 3.

Reaction sequence 11 (genes listed for only part of it):
1. Glycine => L-Serine. Reaction R00945 (Marme_2177), as in step 6 of reaction sequence 10.
2. L-Serine => Hydroxypyruvate. Reaction R00588 (Marme_2480), as in step 7 of reaction sequence 10.
3. Hydroxypyruvate => D-Glycerate. Reaction R01388 (Marme_2139), as in step 8 of reaction sequence 10.
4. D-Glycerate => 2-Phospho-D-glycerate. D-Glycerate + ATP <=> 2-Phospho-D-glycerate + ADP (R08572, EC 2.7.1.165). Catalysed by glycerate 2-kinase: Marme_2870.
5. 2-Phospho-D-glycerate <=> Phosphoenolpyruvate. Reaction R00658 (Marme_1175), as in step 5 of reaction sequence 1.
6. Phosphoenolpyruvate => Oxaloacetate. Orthophosphate + Oxaloacetate <=> H2O + Phosphoenolpyruvate + CO2 (R00345, EC 4.1.1.31). Catalysed by phosphoenolpyruvate carboxylase: Marme_1124.
7. Oxaloacetate <=> (S)-Malate. Reaction R00342.
8. (S)-Malate => L-Malyl-CoA. Reaction R01256.
9. L-Malyl-CoA <=> Glyoxylate. Reaction R00473.
10. Glyoxylate => Glycine. Reaction R00588 (Marme_2480), as in step 7 of reaction sequence 10.

Reaction sequence 12 (genes listed for only part of it):
1. D-Gluconic acid => 2-Dehydro-3-deoxy-D-gluconate. Reaction R01538.
2. 2-Dehydro-3-deoxy-D-gluconate => 2-Dehydro-3-deoxy-6-phospho-D-gluconate. ATP + 2-Dehydro-3-deoxy-D-gluconate <=> ADP + 2-Dehydro-3-deoxy-6-phospho-D-gluconate (R01541, EC 2.7.1.45). Catalysed by 2-dehydro-3-deoxygluconokinase: Marme_0529.
3. 2-Dehydro-3-deoxy-6-phospho-D-gluconate <=> D-Glyceraldehyde 3-phosphate + Pyruvate (R05605, EC 4.1.2.14). Catalysed by 2-dehydro-3-deoxyphosphogluconate aldolase / (4S)-4-hydroxy-2-oxoglutarate aldolase: Marme_1042, Marme_1418.
4. D-Glyceraldehyde 3-phosphate <=> 3-Phospho-D-glyceroyl phosphate. Reaction R01061 (Marme_0573, Marme_3417), as in step 2 of reaction sequence 1.
5. 3-Phospho-D-glyceroyl phosphate <=> 3-Phospho-D-glycerate. Reaction R01512 (Marme_4013), as in step 3 of reaction sequence 1.

Reaction sequence 13 (genes listed for only part of it):
1. Acetyl-CoA + Oxaloacetate <=> Citrate. Reaction R00351 (Marme_1508), as in step 1 of reaction sequence 6.
2. Citrate => cis-Aconitate. Reaction R01325 (Marme_2269), as in step 2 of reaction sequence 6.
3. cis-Aconitate => Isocitrate. Reaction R01900 (Marme_2269), as in step 2 of reaction sequence 6.
4. Isocitrate => Glyoxylate. Isocitrate <=> Succinate + Glyoxylate (R00479, EC 4.1.3.1). Catalysed by isocitrate/methylisocitrate lyase: Marme_1268.
5. Acetyl-CoA + Glyoxylate <=> (S)-Malate. (S)-Malate + CoA <=> Acetyl-CoA + H2O + Glyoxylate (R00472, EC 2.3.3.9). Catalysed by malate synthase: Marme_1269.
6. (S)-Malate <=> Oxaloacetate. Reaction R00342.

Further reactions:
Acetyl-CoA => Malonyl-CoA. ATP + Acetyl-CoA + HCO3- <=> ADP + Orthophosphate + Malonyl-CoA (R00742, EC 6.4.1.2). Catalysed by acetyl-CoA carboxylase carboxyl transferase subunit beta: Marme_2075; acetyl-CoA carboxylase biotin carboxyl carrier protein: Marme_3087.
3-Hydroxypropionyl-CoA => Propenoyl-CoA. 3-Hydroxypropionyl-CoA <=> Propenoyl-CoA + H2O (R03045, EC 4.2.1.17). Catalysed by 3-hydroxyacyl-CoA dehydrogenase / enoyl-CoA hydratase / 3-hydroxybutyryl-CoA epimerase / enoyl-CoA isomerase: Marme_2899.
Succinate <=> Fumarate. Quinone + Succinate <=> Hydroquinone + Fumarate (R02164, EC 1.3.5.1). Catalysed by succinate dehydrogenase membrane anchor subunit: Marme_1510.
Fumarate <=> (S)-Malate. (S)-Malate <=> Fumarate + H2O (R01082, EC 4.2.1.2). Catalysed by fumarate hydratase, class II: Marme_3401.
Crotonoyl-CoA <=> (S)-3-Hydroxybutanoyl-CoA. (S)-3-Hydroxybutanoyl-CoA <=> Crotonoyl-CoA + H2O (R03026, EC 4.2.1.17). Catalysed by 3-hydroxyacyl-CoA dehydrogenase / enoyl-CoA hydratase / 3-hydroxybutyryl-CoA epimerase / enoyl-CoA isomerase: Marme_2899.
(S)-3-Hydroxybutanoyl-CoA <=> Acetoacetyl-CoA. (S)-3-Hydroxybutanoyl-CoA + NAD+ <=> Acetoacetyl-CoA + NADH + H+ (R01975, EC 1.1.1.35). Catalysed by 3-hydroxyacyl-CoA dehydrogenase / enoyl-CoA hydratase / 3-hydroxybutyryl-CoA epimerase / enoyl-CoA isomerase: Marme_2899.
Acetoacetyl-CoA <=> Acetyl-CoA. 2 Acetyl-CoA <=> CoA + Acetoacetyl-CoA (R00238, EC 2.3.1.9). Catalysed by acetyl-CoA C-acetyltransferase: Marme_0433, Marme_2604.
Pyruvate => Phosphoenolpyruvate. ATP + Pyruvate + H2O <=> AMP + Phosphoenolpyruvate + Orthophosphate (R00199, EC 2.7.9.2). Catalysed by pyruvate, water dikinase: Marme_3167.
Succinate <=> Succinyl-CoA. ATP + Succinate + CoA <=> ADP + Orthophosphate + Succinyl-CoA (R00405, EC 6.2.1.5). Catalysed by succinyl-CoA synthetase alpha subunit: Marme_1517.
(R)-3-Hydroxybutanoyl-CoA <=> Crotonoyl-CoA. (R)-3-Hydroxybutanoyl-CoA <=> Crotonoyl-CoA + H2O (R03027, EC 4.2.1.55). Catalysed by 3-hydroxybutyryl-CoA dehydratase: Marme_2002.
alpha-D-Glucose => alpha-D-Glucose 6-phosphate. ATP + alpha-D-Glucose <=> ADP + alpha-D-Glucose 6-phosphate (R01786, EC 2.7.1.2). Catalysed by glucokinase: Marme_1040.
Acetate => Acetyl-CoA. ATP + Acetate + CoA <=> AMP + Diphosphate + Acetyl-CoA (R00235, EC 6.2.1.1). Catalysed by acetyl-CoA synthetase: Marme_3118.
3-Oxopropanoate => Acetyl-CoA. 3-Oxopropanoate + CoA + NAD+ <=> Acetyl-CoA + CO2 + NADH + H+ (R00705, EC 1.2.1.18, 1.2.1.27). Catalysed by malonate-semialdehyde dehydrogenase (acetylating) / methylmalonate-semialdehyde dehydrogenase: Marme_2351, Marme_3441.
3-Oxopropanoate => Acetyl-CoA. 3-Oxopropanoate + CoA + NADP+ <=> Acetyl-CoA + CO2 + NADPH + H+ (R00706, EC 1.2.1.18). Catalysed by malonate-semialdehyde dehydrogenase (acetylating) / methylmalonate-semialdehyde dehydrogenase: Marme_2351, Marme_3441.
6-Phospho-D-gluconate => 2-Dehydro-3-deoxy-6-phospho-D-gluconate. 6-Phospho-D-gluconate <=> 2-Dehydro-3-deoxy-6-phospho-D-gluconate + H2O (R02036, EC 4.2.1.12). Catalysed by phosphogluconate dehydratase: Marme_3416.
Oxaloacetate => Phosphoenolpyruvate. ATP + Oxaloacetate <=> ADP + Phosphoenolpyruvate + CO2 (R00341, EC 4.1.1.49). Catalysed by phosphoenolpyruvate carboxykinase (ATP): Marme_3304.
D-Ribose 5-phosphate <=> 5-Phospho-alpha-D-ribose 1-diphosphate. ATP + D-Ribose 5-phosphate <=> AMP + 5-Phospho-alpha-D-ribose 1-diphosphate (R01049, EC 2.7.6.1). Catalysed by ribose-phosphate pyrophosphokinase: Marme_0447, Marme_2457, Marme_2968.
(Z)-But-2-ene-1,2,3-tricarboxylate <=> (2S,3R)-3-Hydroxybutane-1,2,3-tricarboxylate. (2S,3R)-3-Hydroxybutane-1,2,3-tricarboxylate <=> (Z)-But-2-ene-1,2,3-tricarboxylate + H2O (R04425, EC 4.2.1.99). Catalysed by aconitate hydratase 2 / 2-methylisocitrate dehydratase: Marme_2269.
Pyruvate => Acetyl-CoA. Pyruvate + CoA + NAD+ <=> Acetyl-CoA + CO2 + NADH + H+ (R00209, EC 1.2.1.104). Catalysed by pyruvate dehydrogenase E1 component: Marme_2041; dihydrolipoyl dehydrogenase: Marme_0067, Marme_1515; pyruvate dehydrogenase E2 component (dihydrolipoyllysine-residue acetyltransferase): Marme_2042.
2-Oxoglutarate => Succinyl-CoA. 2-Oxoglutarate + CoA + NAD+ <=> Succinyl-CoA + CO2 + NADH + H+ (R08549, EC 1.2.1.105). Catalysed by 2-oxoglutarate dehydrogenase E1 component: Marme_1513; dihydrolipoyl dehydrogenase: Marme_0067, Marme_1515; 2-oxoglutarate dehydrogenase E2 component (dihydrolipoamide succinyltransferase): Marme_1514.
alpha-D-Glucose 6-phosphate <=> beta-D-Fructose 6-phosphate (R02740, EC 5.3.1.9). Catalysed by glucose-6-phosphate isomerase: Marme_3611.
L-Serine => Ammonia + Pyruvate. L-Serine <=> Pyruvate + Ammonia (R00220, EC 4.3.1.17, 4.3.1.19). Catalysed by L-serine dehydratase: Marme_1692; threonine dehydratase: Marme_3751.
Formaldehyde => Formate. S-Formylglutathione + H2O <=> Formate + Glutathione (R00527, EC 3.1.2.12). Catalysed by S-formylglutathione hydrolase: Marme_3395.
Formaldehyde => Formate. S-(Hydroxymethyl)glutathione + NAD+ <=> S-Formylglutathione + NADH + H+ (R06983, EC 1.1.1.284). Catalysed by S-(hydroxymethyl)glutathione dehydrogenase / alcohol dehydrogenase: Marme_3396.
D-Glucono-1,5-lactone => D-Gluconic acid. D-Glucono-1,5-lactone + H2O <=> D-Gluconic acid (R01519, EC 3.1.1.17). Catalysed by gluconolactonase: Marme_3898.

Name of this pathway: Carbon metabolism - Marinomonas mediterranea
KEGG pathway mme01200
Class: Pathway map

Carbon metabolism is the most basic aspect of life. This map presents an overall view of central carbon metabolism, where the number of carbons is shown for each compound denoted by a circle, excluding a cofactor (CoA, CoM, THF, or THMPT) that is replaced by an asterisk. The map contains carbon utilization pathways of glycolysis (map00010), pentose phosphate pathway (map00030), and citrate cycle (map00020), and six known carbon fixation pathways (map00710 and map00720) as well as some pathways of methane metabolism (map00680). The six carbon fixation pathways are: (1) reductive pentose phosphate cycle (Calvin cycle) in plants and cyanobacteria that perform oxygenic photosynthesis, (2) reductive citrate cycle in photosynthetic green sulfur bacteria and some chemolithoautotrophs, (3) 3-hydroxypropionate bi-cycle in photosynthetic green nonsulfur bacteria, two variants of 4-hydroxybutyrate pathways in Crenarchaeota called (4) hydroxypropionate-hydroxybutyrate cycle and (5) dicarboxylate-hydroxybutyrate cycle, and (6) reductive acetyl-CoA pathway in methanogenic bacteria.

Modules complete in this genome:
Serine biosynthesis, glycerate-3P => serine (M00020)
Cysteine biosynthesis, serine => cysteine (M00021)
Citrate cycle, first carbon oxidation, oxaloacetate => 2-oxoglutarate (M00010)
Citrate cycle, second carbon oxidation, 2-oxoglutarate => oxaloacetate (M00011)
Glycolysis, core module involving three-carbon compounds (M00002)
PRPP biosynthesis, ribose-5P => PRPP (M00005)
Pentose phosphate pathway, non-oxidative phase, fructose-6P => ribose-5P (M00007)
Glycine cleavage system (M00621)
Phosphate acetyltransferase-acetate kinase pathway, acetyl-CoA => acetate (M00579)
Pyruvate oxidation, pyruvate => acetyl-CoA (M00307)
